Methionine Metabolism in Anaerofustis stercorihominis DSM 17244
Subsystem of Anaerofustis stercorihominis DSM 17244 (cgj-tang/MAMBO_MCMC_run), a genome-scale metabolic model of Anaerofustis stercorihominis DSM 17244. It holds 5 reactions and 5 genes.
The model file names no subsystems; reactions are grouped by the subsystem or pathway that their identifiers have in BiGG, VMH, KEGG or MetaCyc, so a group may be only a fragment of its pathway.

reaction | equation | compartment | EC | gene rule | PMID
O-acetylhomoserine (thiol)-lyase | O-Acetyl-L-homoserine + Hydrogen sulfide => acetate + H+ + L-homocysteine | cytosol | 2.5.1.49 | 6666666.58838.peg.1646 or 6666666.58838.peg.366 | -
homoserine O-succinyltransferase | L-homoserine + Succinyl-CoA => CoA + O-Succinyl-L-homoserine | cytosol | 2.3.1.46 | 6666666.58838.peg.1645 | -
O-succinylhomoserine lyase (H2S), irreversible | Hydrogen sulfide + O-Succinyl-L-homoserine => H+ + L-homocysteine + Succinate | cytosol | 4.2.99.9 | 6666666.58838.peg.366 or 6666666.58838.peg.1646 | -
methionine adenosyltransferase | ATP + H2O + L-methionine => S-Adenosyl-L-methionine + phosphate + Diphosphate | cytosol | 1.1.1.40 | 6666666.58838.peg.1105 | -
S-ribosylhomocysteine cleavage enzyme | S-Ribosyl-L-homocysteine => 4,5-dihydroxy-2,3-pentanedione + L-homocysteine | cytosol | 4.4.1.21 | 6666666.58838.peg.1666 | -

Genes: 6666666.58838.peg.1646, 6666666.58838.peg.366, 6666666.58838.peg.1645, 6666666.58838.peg.1105, 6666666.58838.peg.1666